# Aminopropylcadaverine Biosynthesis (SMP0469536)

Organism: Actinobacillus pleuropneumoniae serovar 7 str. AP76
Category: Metabolite Pathway / Metabolic
Propagated by homology from SMP0002053

## Description
Aminopropylcadaverine, a polyamine, is the final product of aminopropylcadaverine biosynthesis pathway. Polyamines are involved in protein synthesis, DNA and RNA related processes, as well as the facilitation of cell stress resistance and membrane integrity; therefore polyamines are essential for cell growth. In this pathway, L-lysine is produced by lysine biosynthesis, then lysine decarboxylase will convert L-lysine into cadaverine. In the final step, spermidine synthase will catalyze cadaverine and decarboxy-SAM to aminopropylcadaverine as well as 5'-Methylthioadenosine.